Methionine and cysteine metabolism in an organism or community that the file does not name
Subsystem of Glutamicibacter_sp_S1_bc1_testmultiplegenomes (TheMEMOLab/SalmonMicrobialGenomeAtlas_SMGA), a genome-scale metabolic model of an organism or community that the file does not name. It holds 24 reactions and 25 genes.

1. homoserine O-trans-acetylase, EC 2.3.1.31
   Acetyl-CoA + L-homoserine <=> O-Acetyl-L-homoserine + CoA  (cytosol)
   Genes: Glutamicibacter_sp._S1_bc1__testmultiplegenomes.RAST.CDS.2881

2. O-acetylhomoserine (thiol)-lyase, EC 2.5.1.49
   O-Acetyl-L-homoserine + Hydrogen sulfide => Acetate + H+ + L-homocysteine  (cytosol)
   Genes: Glutamicibacter_sp._S1_bc1__testmultiplegenomes.RAST.CDS.2880 or Glutamicibacter_sp._S1_bc1__testmultiplegenomes.RAST.CDS.2246 or Glutamicibacter_sp._S1_bc1__testmultiplegenomes.RAST.CDS.2678

3. O-Acetyl-L-homoserine acetate-lyase
   O-Acetyl-L-homoserine + Reduced thioredoxin + thiosulfate(2-) <=> Acetate + H+ + L-homocysteine + Sulfite + Oxidized thioredoxin  (cytosol)
   Genes: Glutamicibacter_sp._S1_bc1__testmultiplegenomes.RAST.CDS.2880 or Glutamicibacter_sp._S1_bc1__testmultiplegenomes.RAST.CDS.2678 or Glutamicibacter_sp._S1_bc1__testmultiplegenomes.RAST.CDS.2246

4. cysteine synthase (Thiosulfate)
   O-Acetyl-L-serine + Reduced thioredoxin + thiosulfate(2-) <=> Acetate + L-cysteine + H+ + Sulfite + Oxidized thioredoxin  (cytosol)
   Genes: Glutamicibacter_sp._S1_bc1__testmultiplegenomes.RAST.CDS.3702

5. Cysteine Desulfhydrase, EC 4.4.1.1, 4.4.1.28, 4.4.1.8
   L-cysteine + H2O => Hydrogen sulfide + Ammonium + Pyruvate  (cytosol)
   Genes: Glutamicibacter_sp._S1_bc1__testmultiplegenomes.RAST.CDS.832 or Glutamicibacter_sp._S1_bc1__testmultiplegenomes.RAST.CDS.2679 or Glutamicibacter_sp._S1_bc1__testmultiplegenomes.RAST.CDS.833

6. cysteine synthase, EC 2.5.1.47, 2.5.1.65
   O-Acetyl-L-serine + Hydrogen sulfide => Acetate + L-cysteine + H+  (cytosol)
   Genes: Glutamicibacter_sp._S1_bc1__testmultiplegenomes.RAST.CDS.3702

7. Cysteine Transaminase, EC 2.6.1.1, 2.6.1.3
   2-Oxoglutarate + L-cysteine <=> L-glutamate + 3-mercaptopyruvate  (cytosol)
   Genes: Glutamicibacter_sp._S1_bc1__testmultiplegenomes.RAST.CDS.801 or Glutamicibacter_sp._S1_bc1__testmultiplegenomes.RAST.CDS.3572 or Glutamicibacter_sp._S1_bc1__testmultiplegenomes.RAST.CDS.3752

8. O-Acetyl-L-homoserine succinate-lyase (adding cysteine), EC 2.5.1.48
   O-Acetyl-L-homoserine + L-cysteine => Acetate + L-cystathionine + H+  (cytosol)
   Genes: Glutamicibacter_sp._S1_bc1__testmultiplegenomes.RAST.CDS.2511

9. Cystathionine G-Lyase, EC 4.4.1.1
   L-cystathionine + H2O => 2-Oxobutanoate + L-cysteine + Ammonium  (cytosol)
   Genes: Glutamicibacter_sp._S1_bc1__testmultiplegenomes.RAST.CDS.832 or Glutamicibacter_sp._S1_bc1__testmultiplegenomes.RAST.CDS.833 or Glutamicibacter_sp._S1_bc1__testmultiplegenomes.RAST.CDS.2679

10. O-succinylhomoserine lyase (L-cysteine), EC 2.5.1.48
   L-cysteine + O-Succinyl-L-homoserine => L-cystathionine + H+ + Succinate  (cytosol)
   Genes: Glutamicibacter_sp._S1_bc1__testmultiplegenomes.RAST.CDS.2511 or (Glutamicibacter_sp._S1_bc1__testmultiplegenomes.RAST.CDS.2880 or Glutamicibacter_sp._S1_bc1__testmultiplegenomes.RAST.CDS.2246 or Glutamicibacter_sp._S1_bc1__testmultiplegenomes.RAST.CDS.2678)

11. O-succinylhomoserine lyase (H2S), irreversible, EC 2.5.1.-, 2.5.1.48
   Hydrogen sulfide + O-Succinyl-L-homoserine => H+ + L-homocysteine + Succinate  (cytosol)
   Genes: Glutamicibacter_sp._S1_bc1__testmultiplegenomes.RAST.CDS.2511 or (Glutamicibacter_sp._S1_bc1__testmultiplegenomes.RAST.CDS.2246 or Glutamicibacter_sp._S1_bc1__testmultiplegenomes.RAST.CDS.2678 or Glutamicibacter_sp._S1_bc1__testmultiplegenomes.RAST.CDS.2880)

12. Cystathionine Beta-Synthase, EC 4.2.1.22
   L-homocysteine + L-serine => L-cystathionine + H2O  (cytosol)
   Genes: Glutamicibacter_sp._S1_bc1__testmultiplegenomes.RAST.CDS.834

13. homocysteine S-methyltransferase, EC 2.1.1, 2.1.1.10
   S-Adenosyl-L-methionine + L-homocysteine => S-Adenosyl-L-homocysteine + H+ + L-methionine  (cytosol)
   Genes: Glutamicibacter_sp._S1_bc1__testmultiplegenomes.RAST.CDS.1362

14. Methyltransferase
   5 Methyltetrahydropteroyltri L glutamate + S-Adenosyl-L-homocysteine + H+ <=> S-Adenosyl-L-methionine + Tetrahydropteroyltri L glutamate  (cytosol)
   Genes: Glutamicibacter_sp._S1_bc1__testmultiplegenomes.RAST.CDS.2674

15. S-adenosylhomocysteine nucleosidase reversible, EC 3.2.2.9
   S-Adenosyl-L-homocysteine + H2O <=> Adenine + S-Ribosyl-L-homocysteine  (cytosol)
   Genes: Glutamicibacter_sp._S1_bc1__testmultiplegenomes.RAST.CDS.3155

16. S-ribosylhomocysteine cleavage enzyme, EC 4.4.1.21
   S-Ribosyl-L-homocysteine => 4,5-dihydroxy-2,3-pentanedione + L-homocysteine  (cytosol)
   Genes: Glutamicibacter_sp._S1_bc1__testmultiplegenomes.RAST.CDS.3156

17. Homocysteine Methyltransferase, EC 2.1.1.10
   L-homocysteine + S-Methyl-L-methionine => H+ + 2 L-methionine  (cytosol)
   Genes: Glutamicibacter_sp._S1_bc1__testmultiplegenomes.RAST.CDS.1362

18. Methionine Adenosyltransferase, EC 2.5.1.6
   ATP + H2O + L-methionine => S-Adenosyl-L-methionine + phosphate + Diphosphate  (cytosol)
   Genes: Glutamicibacter_sp._S1_bc1__testmultiplegenomes.RAST.CDS.64

19. L-methionine-S-oxide reductase, reversible
   L-Methionine Sulfoxide + Reduced thioredoxin <=> H2O + L-methionine + Oxidized thioredoxin  (cytosol)
   Genes: Glutamicibacter_sp._S1_bc1__testmultiplegenomes.RAST.CDS.3703

20. 5 methyltetrahydropteroyltriglutamate homocysteine S methyltransferase
   5 Methyltetrahydropteroyltri L glutamate + L-homocysteine => L-methionine + Tetrahydropteroyltri L glutamate  (cytosol)
   Genes: Glutamicibacter_sp._S1_bc1__testmultiplegenomes.RAST.CDS.2674

21. RE3009C
   Phosphoadenosine phosphosulfate + Reduced thioredoxin => 2 H+ + adenosine 3,5-bismonophosphate(4-) + Sulfite + Oxidized thioredoxin  (cytosol)
   Genes: Glutamicibacter_sp._S1_bc1__testmultiplegenomes.RAST.CDS.295 or (Glutamicibacter_sp._S1_bc1__testmultiplegenomes.RAST.CDS.836 or Glutamicibacter_sp._S1_bc1__testmultiplegenomes.RAST.CDS.1974)

22. Serine acetyltransferase (EC 2.3.1.30)
   Acetyl-CoA + L-serine => O-Acetyl-L-serine + CoA  (cytosol)
   Genes: Glutamicibacter_sp._S1_bc1__testmultiplegenomes.RAST.CDS.3701

23. O-succinylhomoserine lyase (elimination)
   H2O + O-Succinyl-L-homoserine => 2-Oxobutanoate + H+ + Ammonium + Succinate  (cytosol)
   Genes: Glutamicibacter_sp._S1_bc1__testmultiplegenomes.RAST.CDS.2511

24. L-Serine Ammonia-Lyase Ec:4.3.1.17
   L-serine => Ammonium + Pyruvate  (cytosol)
   Genes: (Glutamicibacter_sp._S1_bc1__testmultiplegenomes.RAST.CDS.1050 and Glutamicibacter_sp._S1_bc1__testmultiplegenomes.RAST.CDS.1050) or Glutamicibacter_sp._S1_bc1__testmultiplegenomes.RAST.CDS.2733

Genes: Glutamicibacter_sp._S1_bc1__testmultiplegenomes.RAST.CDS.2674, Glutamicibacter_sp._S1_bc1__testmultiplegenomes.RAST.CDS.3155, Glutamicibacter_sp._S1_bc1__testmultiplegenomes.RAST.CDS.2880, Glutamicibacter_sp._S1_bc1__testmultiplegenomes.RAST.CDS.2246, Glutamicibacter_sp._S1_bc1__testmultiplegenomes.RAST.CDS.2678, Glutamicibacter_sp._S1_bc1__testmultiplegenomes.RAST.CDS.832, Glutamicibacter_sp._S1_bc1__testmultiplegenomes.RAST.CDS.2679, Glutamicibacter_sp._S1_bc1__testmultiplegenomes.RAST.CDS.833, Glutamicibacter_sp._S1_bc1__testmultiplegenomes.RAST.CDS.3702, Glutamicibacter_sp._S1_bc1__testmultiplegenomes.RAST.CDS.801, Glutamicibacter_sp._S1_bc1__testmultiplegenomes.RAST.CDS.3572, Glutamicibacter_sp._S1_bc1__testmultiplegenomes.RAST.CDS.3752, Glutamicibacter_sp._S1_bc1__testmultiplegenomes.RAST.CDS.834, Glutamicibacter_sp._S1_bc1__testmultiplegenomes.RAST.CDS.1362, Glutamicibacter_sp._S1_bc1__testmultiplegenomes.RAST.CDS.2881, Glutamicibacter_sp._S1_bc1__testmultiplegenomes.RAST.CDS.64, Glutamicibacter_sp._S1_bc1__testmultiplegenomes.RAST.CDS.2511, Glutamicibacter_sp._S1_bc1__testmultiplegenomes.RAST.CDS.3703, Glutamicibacter_sp._S1_bc1__testmultiplegenomes.RAST.CDS.295, Glutamicibacter_sp._S1_bc1__testmultiplegenomes.RAST.CDS.836, Glutamicibacter_sp._S1_bc1__testmultiplegenomes.RAST.CDS.1974, Glutamicibacter_sp._S1_bc1__testmultiplegenomes.RAST.CDS.3156, Glutamicibacter_sp._S1_bc1__testmultiplegenomes.RAST.CDS.3701, Glutamicibacter_sp._S1_bc1__testmultiplegenomes.RAST.CDS.1050, Glutamicibacter_sp._S1_bc1__testmultiplegenomes.RAST.CDS.2733